One subsystem of AGORA2 Bacillus cereus VD131, a genome-scale metabolic model of Bacillus cereus VD131, version 2.01: 5 reactions and 9 genes.

1. Propanoate:CoA ligase (AMP-forming) irreversible
   ATP + H+ + Propionate -> Propinol adenylate + Diphosphate  (cytosol)
   Genes: IIS_RS29200

2. Propinol Adenylate:Coa Ligase (AMP-Forming) Ec:6.2.1.17 Ec:6.2.1.1
   Propinol adenylate + CoA <-> AMP + H+ + Propanoyl-CoA  (cytosol)
   Genes: IIS_RS29200

3. ATP:(R)-Glycerate 3-Phosphotransferase Ec:2.7.1.31
   ATP + D-glycerate -> 3-Phospho-D-glycerate + ADP + H+  (cytosol)
   Genes: IIS_RS10035 or IIS_RS05745 or IIS_RS17005 or WP_000869568.1 or IIS_RS12780 or IIS_RS19245 or IIS_RS06485

4. Isocitrate:NADP+ Oxidoreductase (Decarboxylating) Ec:1.1.1.42
   Isocitrate + NADP+ <-> oxalatosuccinate(3-) + H+ + NADPH  (cytosol)
   Genes: IIS_RS28760

5. Oxalosuccinate:NADP+ Oxidoreductase (Decarboxylating) Ec:1.1.1.42
   oxalatosuccinate(3-) + H+ -> 2-Oxoglutarate + CO2  (cytosol)
   Genes: IIS_RS28760

Genes: IIS_RS28760, IIS_RS29200, IIS_RS10035, IIS_RS05745, IIS_RS17005, WP_000869568.1, IIS_RS12780, IIS_RS19245, IIS_RS06485

Subsystem: Unassigned